Skeletal Muscle ['T1(81436)'] (ACabbia/tissueModels-distance): Blood Group Biosynthesis
Organism: an organism or community that the file does not name
11 reactions and 6 genes.
The model file names no subsystems; reactions are grouped by the subsystem or pathway that their identifiers have in BiGG, VMH, KEGG or MetaCyc, so a group may be only a fragment of its pathway.

reaction | equation | compartment | EC | gene rule | PMID
UDP-GlcNAc:betaGal beta-1,3-N-acetylglucosaminyltransferase 5 | beta-D-galactosyl-(1->4)-beta-D-glucosyl-(1<->1)-N-acylsphingosine + UDP-N-acetyl-alpha-D-glucosamine(2-) -> N-acetyl-beta-D-glucosaminyl-(1->3)-beta-D-galactosyl-(1->4)-beta-D-glucosylceramide + H+ + UDP(3-) | Golgi apparatus | - | HGNC:15684 | -
Beta galactosyltransferase | N-acetyl-beta-D-glucosaminyl-(1->3)-beta-D-galactosyl-(1->4)-beta-D-glucosylceramide + UDP-D-galactose(2-) -> Lc4Cer + H+ + UDP(3-) | Golgi apparatus | - | - | -
Galactoside 2-alpha-L-fucosyltransferase 1 | Lc4Cer + GDP-L-fucose(2-) -> alpha-L-Fuc-(1->2)-beta-D-Gal-(1->3)-beta-D-GlcNAc-(1->4)-beta-D-Gal-(1->4)-beta-D-Glc-(1->1')-Cer + GDP(3-) + H+ | Golgi apparatus | 2.4.1.69 | HGNC:4012 | -
fucosyltransferase 3 (galactoside 3(4)-L-fucosyltransferase, Lewis blood group included) 1 | alpha-L-Fuc-(1->2)-beta-D-Gal-(1->3)-beta-D-GlcNAc-(1->4)-beta-D-Gal-(1->4)-beta-D-Glc-(1->1')-Cer + GDP-L-fucose(2-) -> Leb glycolipid + GDP(3-) + H+ | Golgi apparatus | - | HGNC:4014 | -
fucosyltransferase 3 (galactoside 3(4)-L-fucosyltransferase, Lewis blood group included) 1 | Lc4Cer + GDP-L-fucose(2-) -> Lea glycolipid + GDP(3-) + H+ | Golgi apparatus | - | HGNC:4014 | -
UDP-GlcNAc:betaGal beta-1,3-N-acetylglucosaminyltransferase 3, Golgi apparatus | N-acetyl-beta-D-glucosaminyl-(1->3)-beta-D-galactosyl-(1->4)-beta-D-glucosylceramide + UDP-D-galactose(2-) -> beta-D-galactosyl-(1->4)-N-acetyl-beta-D-glucosaminyl-(1->3)-beta-D-galactosyl-(1->4)-beta-D-glucosylceramide + H+ + UDP(3-) | Golgi apparatus | - | HGNC:13528 | -
Galactoside 2-alpha-L-fucosyltransferase 1 | beta-D-galactosyl-(1->4)-N-acetyl-beta-D-glucosaminyl-(1->3)-beta-D-galactosyl-(1->4)-beta-D-glucosylceramide + GDP-L-fucose(2-) -> Type IIH glycolipid + GDP(3-) + H+ | Golgi apparatus | - | HGNC:4012 | -
Alpha-(1,3)-fucosyltransferase | Type IIH glycolipid + GDP-L-fucose(2-) -> alpha-L-Fuc-(1->2)-beta-D-Gal-(1->4)-[alpha-L-Fuc-(1->3)]-beta-D-GlcNAc-(1->3)-beta-D-Gal-(1->4)-beta-D-Glc-(1->1')-Cer + GDP(3-) + H+ | Golgi apparatus | - | HGNC:4020 | -
Alpha-(1,3)-fucosyltransferase | beta-D-galactosyl-(1->4)-N-acetyl-beta-D-glucosaminyl-(1->3)-beta-D-galactosyl-(1->4)-beta-D-glucosylceramide + GDP-L-fucose(2-) -> Lacto-N-fucopentaosyl III ceramide + GDP(3-) + H+ | Golgi apparatus | - | HGNC:4020 | -
Type 2 lactosamine alpha-2,3-sialyltransferase | CMP-N-acetyl-beta-neuraminate(2-) + beta-D-galactosyl-(1->4)-N-acetyl-beta-D-glucosaminyl-(1->3)-beta-D-galactosyl-(1->4)-beta-D-glucosylceramide -> alpha-Neup5NAc-(2->3)-beta-D-Galp-(1->4)-beta-D-GlcpNAc-(1->3)-beta-D-Galp-(1->4)-beta-D-Glcp-(1<->1')-Cer + CMP(2-) | Golgi apparatus | 2.4.99.10 | HGNC:18080 | -
Alpha-(1,3)-fucosyltransferase | alpha-Neup5NAc-(2->3)-beta-D-Galp-(1->4)-beta-D-GlcpNAc-(1->3)-beta-D-Galp-(1->4)-beta-D-Glcp-(1<->1')-Cer + GDP-L-fucose(2-) -> alpha-Neu5Ac-(2->3)-beta-D-Gal (1->4)-[alpha-L-Fuc-(1->3)]-beta-D-GlcNAc-(1->3)-beta-D-Gal-(1->4)-beta-D-Glc-(1<->1')-Cer + GDP(3-) + H+ | Golgi apparatus | - | HGNC:4020 | -

Genes: HGNC:13528, HGNC:15684, HGNC:4012, HGNC:4014, HGNC:4020, HGNC:18080